One subsystem of Published model iNJ661, a genome-scale metabolic model of Mycobacterium tuberculosis H37Rv: 1 reaction and 1 gene.
The model file names no subsystems; reactions are grouped by the subsystem or pathway that their identifiers have in BiGG, VMH, KEGG or MetaCyc, so a group may be only a fragment of its pathway.

- D-4'-Phosphopantothenate + ATP + L-Cysteine → N-((R)-4-Phosphopantothenoyl)-L-cysteine + AMP + H+ + Diphosphate in the cytosol. phosphopantothenate-cysteine ligase (EC 6.3.2, 6.3.2.5), encoded by dfp.

Subsystem: CoA Biosynthesis